One subsystem of Phycisphaera-mikurensis (paromita98/RECONSTRUCTION-OF-GENOME-SCALE-METABOLIC-MODEL), a genome-scale metabolic model of Phycisphaera mikurensis: 7 reactions and 2 genes.

reaction | equation | compartment | EC | gene rule | PMID
sn-Glycerol-3-phosphate:NAD+ 2-oxidoreductase | H+ + NADH + Glycerone-phosphate → NAD + Glycerol-3-phosphate | cytosol | 1.1.1.8 | NC_017080_1_2638641_2637643 | -
sn-Glycerol-3-phosphate:NADP+ 2-oxidoreductase | H+ + NADPH + Glycerone-phosphate → NADP + Glycerol-3-phosphate | cytosol | 1.1.1.94 | NC_017080_1_2638641_2637643 | -
alpha-D-Glucose 1-phosphate 1,6-phosphomutase | Glucose-1-phosphate ⇌ D-glucose-6-phosphate | cytosol | 5.4.2.2, 2.7.5.1 | NC_017080_1_632109_633446 | -
D-Ribose 1,5-phosphomutase | Ribose 1-phosphate ⇌ ribose-5-phosphate | cytosol | 5.4.2.2, 2.7.5.1 | NC_017080_1_632109_633446 | -
alpha-D-Hexose 1-phosphate 1,6-phosphomutase | alpha-D-Hexose 1-phosphate ⇌ alpha-D-Hexose 6-phosphate | cytosol | 5.4.2.2, 2.7.5.1 | NC_017080_1_632109_633446 | -
alpha-D-glucose 1,6-phosphomutase | Glucose-1-phosphate ⇌ beta-D-Glucose 6-phosphate | cytosol | 5.4.2.2, 2.7.5.1 | NC_017080_1_632109_633446 | -
D-Ribose 1,5-phosphomutase | Ribose 1-phosphate ⇌ alpha-D-Ribose 5-phosphate | cytosol | 5.4.2.2, 2.7.5.1 | NC_017080_1_632109_633446 | -

Genes: NC_017080_1_2638641_2637643, NC_017080_1_632109_633446

Subsystem: glucosylglycerol biosynthesis